iMK_draft05 (jdtibochab/sensitivityAnalysis): Cofactor biosynthesis: Thiamine (B1)
Organism: an organism or community that the file does not name
10 reactions and 9 genes.
The model file names no subsystems; reactions are grouped by the subsystem or pathway that their identifiers have in BiGG, VMH, KEGG or MetaCyc, so a group may be only a fragment of its pathway.

1. 4-amino-2-methyl-5-phosphomethylpyrimidine synthetase
   5-amino-1-(5-phospho-D-ribosyl)imidazole + S-Adenosyl-L-methionine -> 4-Amino-2-methyl-5-phosphomethylpyrimidine + 5'-Deoxyadenosine + Carbon monoxide + Formate + 2 H+ + L-Methionine  (chloroplast)
   Genes: CylT013336-RA
   Note: Reaction included by getModelFromHomology

2. Phosphomethylpyrimidine kinase, EC 2.7.4.7
   4-Amino-2-methyl-5-phosphomethylpyrimidine + ATP C10H12N5O13P3 -> 2-Methyl-4-amino-5-hydroxymethylpyrimidine diphosphate + ADP C10H12N5O10P2  (chloroplast)
   Genes: CylT027605-RA or CylT029036-RA
   Note: Reaction included by getModelFromHomology

3. Thiamine-phosphate diphosphorylase, EC 2.5.1.3
   2-Methyl-4-amino-5-hydroxymethylpyrimidine diphosphate + 4-Methyl-5-[2-(phosphonooxy)ethyl]-1,3-thiazole-2-carboxylate + 2 H+ -> CO2 + Diphosphate + Thiamin monophosphate  (chloroplast)
   Genes: CylT027605-RA or CylT029036-RA
   Note: Reaction included by getModelFromHomology

4. Cysteine desulfurase, EC 4.4.1.1, 4.4.1.28, 4.4.1.8
   L-Cysteine + Thiamine biosynthesis intermediate 2 -> H+ + IscS with bound sulfur + L-Alanine  (chloroplast)
   Genes: CylT021282-RA
   Note: Reaction included by getModelFromHomology

5. Glycine oxidase (ThiO)
   Glycine + O2 -> Hydrogen peroxide + Iminoglycine  (chloroplast)
   Genes: CylT013941-RA or CylT026834-RA
   Note: Reaction included by getModelFromHomology

6. Glycine oxidase
   H2O + Iminoglycine -> Ammonium + Glyoxylate  (chloroplast)
   Genes: CylT013941-RA or CylT026834-RA
   Note: Reaction included by getModelFromHomology

7. Thiamine diphosphokinase, EC 2.7.6.2
   ATP C10H12N5O13P3 + Thiamin -> AMP C10H12N5O7P + H+ + Thiamine diphosphate  (cytosol)
   Genes: CylT014231-RA
   Note: Reaction included by getModelFromHomology

8. Thiamine diphosphate kinase, EC 2.7.4.15, 2.7.6.2
   ATP C10H12N5O13P3 + Thiamine diphosphate -> ADP C10H12N5O10P2 + Thiamin triphosphate C12H16N4O10P3S  (cytosol)
   Genes: CylT014231-RA
   Note: Reaction included by getModelFromHomology

9. Aminopyrimidine aminohydrolase, EC 3.5.99.2
   4-Amino-5-aminomethyl-2-methylpyrimidine + H2O -> 4-Amino-5-hydroxymethyl-2-methylpyrimidine + Ammonium  (cytosol)
   Genes: CylT016094-RA or CylT016095-RA
   Note: Reaction included by getModelFromHomology

10. Thiaminase
   4-Amino-5-hydroxymethyl-2-methylpyrimidine + ATP C10H12N5O13P3 -> 4-Amino-2-methyl-5-phosphomethylpyrimidine + ADP C10H12N5O10P2 + H+  (chloroplast)
   Genes: CylT027605-RA or CylT029036-RA
   Note: Reaction included by getModelFromHomology

Genes: CylT013336-RA, CylT027605-RA, CylT029036-RA, CylT021282-RA, CylT013941-RA, CylT026834-RA, CylT014231-RA, CylT016094-RA, CylT016095-RA